Reactions with no subsystem in Shewanella amazonensis SB2B (part 2 of 4)
Subsystem of Shewanella_amazonensis_SB2B_SEED_model (yw595/SEED), a genome-scale metabolic model of Shewanella amazonensis SB2B. It holds 618 reactions and 257 genes.

139. stearoyl-glycerol-3-phosphate O-acyltransferase (rxn10204), EC 2.3.1.15
   Glycerol-3-phosphate + strcoa => CoA + 1-octadecanoyl-sn-glycerol 3-phosphate  (cytosol)
   Genes: (peg.1864 and peg.779) or (peg.3279)

140. Lysophospholipase L1 (2-acylglycerophosphotidate, n-C18:0) (periplasm) (rxn08801), EC 3.1.1.5
   H2O + 1-octadecanoyl-sn-glycerol 3-phosphate <=> H+ + Glycerol-3-phosphate + ocdca  (cytosol)
   Genes: peg.77

141. Phosphatidylglycerol synthase (n-C16:0) (rxn09111), EC 2.7.8.5
   Glycerol-3-phosphate + CDP-1,2-dihexadecanoylglycerol <=> CMP + Phosphatidylglycerophosphate dihexadecanoyl  (cytosol)
   Genes: peg.1520

142. phosphatidylglycerol phosphate phosphatase (n-C16:0) (rxn09104), EC 3.1.3.27
   H2O + Phosphatidylglycerophosphate dihexadecanoyl => Phosphate + H+ + Phosphatidylglycerol dihexadecanoyl  (cytosol)
   Genes: peg.962

143. glycerol-3-phosphate acyltransferase (C14:1) (rxn08548), EC 2.3.1.15
   Glycerol-3-phosphate + Tetradecenoyl-ACP => ACP + 1-tetradec-7-enoyl-sn-glycerol 3-phosphate  (cytosol)
   Genes: (peg.1864 and peg.779) or (peg.3279)

144. Phospholipase A2 (phosphatidate, n-C14:1) (periplasm) (rxn09146), EC 3.1.1.4
   H2O + 1,2-ditetradec-7-enoyl-sn-glycerol 3-phosphate <=> H+ + tetradecenoate + 1-tetradec-7-enoyl-sn-glycerol 3-phosphate  (cytosol)
   Genes: peg.2712

145. Phospholipase A1 (phosphatidate, n-C14:1) (periplasm) (rxn09125), EC 3.1.1.32
   H2O + 1,2-ditetradec-7-enoyl-sn-glycerol 3-phosphate <=> H+ + tetradecenoate + 2-tetradec-7-enoyl-sn-glycerol 3-phosphate  (cytosol)
   Genes: peg.2712

146. Phospholipase A1 (phosphatidylethanolamine, n-C14:1) (periplasm) (rxn09132), EC 3.1.1.32
   H2O + phosphatidylethanolamine ditetradec-7-enoyl <=> H+ + tetradecenoate + 2-Acyl-sn-glycero-3-phosphoethanolamine tetradec-7-enoyl  (cytosol)
   Genes: peg.2712

147. Lysophospholipase L2 (2-acylglycerophosphoglycerol, n-C14:1) (rxn08847), EC 3.1.1.5
   H2O + 2-Acyl-sn-glycero-3-phosphoglycerol tetradec-7-enoyl <=> H+ + Glycerophosphoglycerol + tetradecenoate  (cytosol)
   Genes: peg.77

148. Lysophospholipase L2 (2-acylglycerophosphoglycerol, n-C16:1) (rxn08849), EC 3.1.1.5
   H2O + 2-Acyl-sn-glycero-3-phosphoglycerol hexadec-9-enoyl <=> H+ + Glycerophosphoglycerol + hexadecenoate  (cytosol)
   Genes: peg.77

149. Lysophospholipase L1 (2-acylglycerophosphoglycerol, n-C14:1) (periplasm) (rxn08812), EC 3.1.1.5
   H2O + 1-Acyl-sn-glycero-3-phosphoglycerol tetradec-7-enoyl <=> H+ + Glycerophosphoglycerol + tetradecenoate  (cytosol)
   Genes: peg.77

150. Lysophospholipase L1 (2-acylglycerophosphoglycerol, n-C18:0) (periplasm) (rxn08815), EC 3.1.1.5
   H2O + 1-Acyl-sn-glycero-3-phosphoglycerol octadecanoyl <=> H+ + ocdca + Glycerophosphoglycerol  (cytosol)
   Genes: peg.77

151. Lysophospholipase L2 (2-acylglycerophosphoethanolamine, n-C18:0) (rxn08843), EC 3.1.1.5
   H2O + 2-Acyl-sn-glycero-3-phosphoethanolamine (n-C18:0) <=> H+ + Glycerophosphoethanolamine + ocdca  (cytosol)
   Genes: peg.77

152. Lysophospholipase L1 (2-acylglycerophosphoethanolamine, n-C14:0) (periplasm) (rxn08804), EC 3.1.1.5
   H2O + 1-Acyl-sn-glycero-3-phosphoethanolamine tetradecanoyl <=> H+ + Glycerophosphoethanolamine + Myristic acid  (cytosol)
   Genes: peg.77

153. Lysophospholipase L2 (2-acylglycerophosphoethanolamine, n-C14:0) (rxn08839), EC 3.1.1.5
   H2O + 2-Acyl-sn-glycero-3-phosphoethanolamine tetradecanoyl <=> H+ + Glycerophosphoethanolamine + Myristic acid  (cytosol)
   Genes: peg.77

154. Lysophospholipase L2 (2-acylglycerophosphoethanolamine, n-C12:0) (rxn08838), EC 3.1.1.5
   H2O + 2-Acyl-sn-glycero-3-phosphoethanolamine dodecanoyl <=> H+ + Glycerophosphoethanolamine + ddca  (cytosol)
   Genes: peg.77

155. Phospholipase A2 (phosphatidylglycerol, n-C12:0) (periplasm) (rxn09158), EC 3.1.1.4
   H2O + Phosphatidylglycerol didodecanoyl <=> H+ + ddca + 1-Acyl-sn-glycero-3-phosphoglycerol dodecanoyl  (cytosol)
   Genes: peg.2712

156. Phospholipase A2 (phosphatidate, n-C12:0) (periplasm) (rxn09144), EC 3.1.1.4
   H2O + 1,2-didodecanoyl-sn-glycerol 3-phosphate <=> H+ + ddca + 1-dodecanoyl-sn-glycerol 3-phosphate  (cytosol)
   Genes: peg.2712

157. 1-tetradecanoyl-sn-glycerol 3-phosphate O-acyltransferase (n-C12:0) (rxn08083), EC 2.3.1.51
   Dodecanoyl-ACP + 1-dodecanoyl-sn-glycerol 3-phosphate => ACP + 1,2-didodecanoyl-sn-glycerol 3-phosphate  (cytosol)
   Genes: (peg.177) or (peg.2951)

158. diacylglycerol kinase (n-C12:0) (rxn08294), EC 2.7.1.107
   ATP + 1,2-Diacyl-sn-glycerol didodecanoyl <=> ADP + 1,2-didodecanoyl-sn-glycerol 3-phosphate  (cytosol)
   Genes: peg.1876

159. CDP-diacylglycerol synthetase (n-C12:0) (rxn08306), EC 2.7.7.41
   CTP + 1,2-didodecanoyl-sn-glycerol 3-phosphate <=> PPi + CDP-1,2-didodecanoylglycerol  (cytosol)
   Genes: peg.1076

160. Phosphatidylserine syntase (n-C12:0) (rxn09205), EC 2.7.8.8
   L-Serine + CDP-1,2-didodecanoylglycerol => CMP + H+ + phosphatidylserine didodecanoyl  (cytosol)
   Genes: (peg.1650) or (peg.2437)

161. Phosphatidylserine decarboxylase (n-C12:0) (rxn09197), EC 4.1.1.65
   2 H+ + phosphatidylserine didodecanoyl <=> CO2 + phosphatidylethanolamine didodecanoyl  (cytosol)
   Genes: peg.2851

162. Phospholipase A1 (phosphatidate, n-C14:0) (periplasm) (rxn09124), EC 3.1.1.32
   H2O + 1,2-ditetradecanoyl-sn-glycerol 3-phosphate <=> H+ + Myristic acid + 2-tetradecanoyl-sn-glycerol 3-phosphate  (cytosol)
   Genes: peg.2712

163. Phospholipase A1 (phosphatidylethanolamine, n-C14:0) (periplasm) (rxn09131), EC 3.1.1.32
   H2O + phosphatidylethanolamine ditetradecanoyl <=> H+ + Myristic acid + 2-Acyl-sn-glycero-3-phosphoethanolamine tetradecanoyl  (cytosol)
   Genes: peg.2712

164. Phospholipase A1 (phosphatidylglycerol, n-C14:0) (periplasm) (rxn09138), EC 3.1.1.32
   H2O + Phosphatidylglycerol ditetradecanoyl <=> H+ + Myristic acid + 2-Acyl-sn-glycero-3-phosphoglycerol tetradecanoyl  (cytosol)
   Genes: peg.2712

165. Lysophospholipase L1 (2-acylglycerophosphotidate, n-C14:0) (periplasm) (rxn08797), EC 3.1.1.5
   H2O + 1-tetradecanoyl-sn-glycerol 3-phosphate <=> H+ + Glycerol-3-phosphate + Myristic acid  (cytosol)
   Genes: peg.77

166. glycerol-3-phosphate acyltransferase (C12:0) (rxn08546), EC 2.3.1.15
   Glycerol-3-phosphate + Dodecanoyl-ACP => ACP + 1-dodecanoyl-sn-glycerol 3-phosphate  (cytosol)
   Genes: (peg.1864 and peg.779) or (peg.3279)

167. Phosphatidylglycerol synthase (n-C16:1) (rxn09112), EC 2.7.8.5
   Glycerol-3-phosphate + CDP-1,2-dihexadec-9-enoylglycerol <=> CMP + Phosphatidylglycerophosphate dihexadec-9-enoyl  (cytosol)
   Genes: peg.1520

168. phosphatidylglycerol phosphate phosphatase (n-C16:1) (rxn09105), EC 3.1.3.27
   H2O + Phosphatidylglycerophosphate dihexadec-9-enoyl => Phosphate + H+ + Phosphatidylglycerol dihexadec-9-enoyl  (cytosol)
   Genes: peg.962

169. Phospholipase A1 (phosphatidylglycerol, n-C16:1) (periplasm) (rxn09141), EC 3.1.1.32
   H2O + Phosphatidylglycerol dihexadec-9-enoyl <=> H+ + hexadecenoate + 2-Acyl-sn-glycero-3-phosphoglycerol hexadec-9-enoyl  (cytosol)
   Genes: peg.2712

170. Phospholipase A1 (phosphatidylethanolamine, n-C16:1) (periplasm) (rxn09134), EC 3.1.1.32
   H2O + phosphatidylethanolamine dihexadec-9enoyl <=> H+ + hexadecenoate + 2-Acyl-sn-glycero-3-phosphoethanolamine hexadec-9-enoyl  (cytosol)
   Genes: peg.2712

171. Phospholipase A1 (phosphatidate, n-C16:1) (periplasm) (rxn09127), EC 3.1.1.32
   H2O + 1,2-dihexadec-9-enoyl-sn-glycerol 3-phosphate <=> H+ + hexadecenoate + 2-hexadec-9-enoyl-sn-glycerol 3-phosphate  (cytosol)
   Genes: peg.2712

172. Lysophospholipase L2 (2-acylglycerophosphotidate, n-C16:1) (rxn08821), EC 3.1.1.5
   H2O + 2-hexadec-9-enoyl-sn-glycerol 3-phosphate <=> H+ + Glycerol-3-phosphate + hexadecenoate  (cytosol)
   Genes: peg.77

173. Lysophospholipase L2 (2-acylglycerophosphotidate, n-C14:1) (rxn08819), EC 3.1.1.5
   H2O + 2-tetradec-7-enoyl-sn-glycerol 3-phosphate <=> H+ + Glycerol-3-phosphate + tetradecenoate  (cytosol)
   Genes: peg.77

174. glycerol-3-phosphate acyltransferase (C18:0) (rxn08551), EC 2.3.1.15
   Glycerol-3-phosphate + Octadecanoyl-ACP => ACP + 1-octadecanoyl-sn-glycerol 3-phosphate  (cytosol)
   Genes: (peg.1864 and peg.779) or (peg.3279)

175. 1-octadecanoyl-sn-glycerol 3-phosphate O-acyltransferase (n-C18:0) (rxn08088), EC 2.3.1.51
   Octadecanoyl-ACP + 1-octadecanoyl-sn-glycerol 3-phosphate => ACP + 1,2-dioctadecanoyl-sn-glycerol 3-phosphate  (cytosol)
   Genes: (peg.177) or (peg.2951)

176. diacylglycerol kinase (n-C18:0) (rxn08299), EC 2.7.1.107
   ATP + 1,2-Diacyl-sn-glycerol dioctadecanoyl <=> ADP + 1,2-dioctadecanoyl-sn-glycerol 3-phosphate  (cytosol)
   Genes: peg.1876

177. glycerol-3-phosphate dehydrogenase (demethylmenaquinone-8) (rxn08558), EC 1.1.5.3, 1.1.99.5
   Glycerol-3-phosphate + 2-Demethylmenaquinone 8 => Glycerone-phosphate + 2-Demethylmenaquinol 8  (cytosol)
   Genes: peg.588

178. fumarate reductase (rxn08528), EC 1.3.99.1
   Fumarate + 2-Demethylmenaquinol 8 <=> Succinate + 2-Demethylmenaquinone 8  (cytosol)
   Genes: (peg.1341 and peg.1342 and peg.1343 and peg.1344) or (peg.1341 and peg.1342 and peg.1343 and peg.1344 and peg.572) or (peg.3031 and peg.3032)

179. fumarate reductase (rxn08527), EC 1.3.99.1
   Fumarate + Menaquinol 8 <=> Succinate + Menaquinone 8  (cytosol)
   Genes: (peg.1341 and peg.1342 and peg.1343 and peg.1344) or (peg.1341 and peg.1342 and peg.1343 and peg.1344 and peg.572) or (peg.3031 and peg.3032)

180. succinate transporter in/out via proton symport (rxn05654), EC 2.A.56.-.-
   Succinate [extracellular] + H+ [extracellular] <=> Succinate [cytosol] + H+ [cytosol]
   Genes: peg.2074

181. Succinate-semialdehyde:NADP+ oxidoreductase (rxn00509), EC 1.2.1.16, 1.2.1.79
   H2O + NADP + 4-Oxobutanoate <=> NADPH + Succinate + 2 H+  (cytosol)
   Genes: peg.2472

182. succinate dehydrogenase (irreversible) (rxn09272), EC 1.3.99.1
   Succinate + Ubiquinone-8 <=> Fumarate + Ubiquinol-8  (cytosol)
   Genes: (peg.1341 and peg.1342 and peg.1343 and peg.1344) or (peg.1341 and peg.1342 and peg.1343 and peg.1344 and peg.572) or (peg.3031 and peg.3032)

183. fumarate transport in/out via proton symport (rxn05561), EC 2.A.56.-.-
   H+ [extracellular] + Fumarate [extracellular] <=> H+ [cytosol] + Fumarate [cytosol]
   Genes: peg.2074

184. protoporphyrinogen oxidase (anaerobic) (rxn09180), EC 1.3.3.4
   3 Fumarate + ProtoporphyrinogenIX <=> 3 Succinate + Protoporphyrin  (cytosol)
   Genes: (peg.2701) or (peg.32)

185. Trimethylamine N-oxide reductase (menaquinol 8) (rxn10127)
   H+ [extracellular] + (CH3)3NO [extracellular] + Menaquinol 8 [cytosol] <=> H2O [extracellular] + (CH3)3N [extracellular] + Menaquinone 8 [cytosol]
   Genes: peg.927

186. Trimethylamine N-oxide reductase (demethylmenaquinol 8) (rxn10128)
   H+ [extracellular] + (CH3)3NO [extracellular] + 2-Demethylmenaquinol 8 [cytosol] <=> H2O [extracellular] + (CH3)3N [extracellular] + 2-Demethylmenaquinone 8 [cytosol]
   Genes: peg.927

187. NADH dehydrogenase (demethylmenaquinone-8 & 0 protons) (rxn08976), EC 1.6.5.2, 1.6.5.3
   NADH + H+ + 2-Demethylmenaquinone 8 => NAD + 2-Demethylmenaquinol 8  (cytosol)
   Genes: peg.878

188. S-adenosylmethione:2-demethylmenaquinone methyltransferase (rxn10094)
   S-Adenosyl-L-methionine + 2-Demethylmenaquinone 8 => S-Adenosyl-homocysteine + H+ + Menaquinone 8  (cytosol)
   Genes: peg.3014

189. Methyltransferase (rxn11944), EC 2.1.1.-
   S-Adenosyl-homocysteine + H+ + 5-Methyltetrahydropteroyltri-L-glutamate <=> S-Adenosyl-L-methionine + Tetrahydropteroyltri-L-glutamate  (cytosol)
   Genes: peg.2462

190. Biotin synthase (rxn08180), EC 2.8.1.6
   S-Adenosyl-L-methionine + S + Dethiobiotin => L-Methionine + H+ + BIOT + 5'-Deoxyadenosine  (cytosol)
   Genes: peg.1356

191. aminopeptidase (rxn12636)
   H2O + H+ + met-L-ala-L <=> L-Alanine + L-Methionine  (cytosol)
   Genes: (peg.1070) or (peg.1499) or (peg.1528) or (peg.2239) or (peg.2360) or (peg.2735) or (peg.577) or (peg.734) or (peg.746)

192. aminopeptidase (rxn12644)
   H2O + ala-L-Thr-L <=> L-Alanine + L-Threonine  (cytosol)
   Genes: (peg.1070) or (peg.1499) or (peg.1528) or (peg.2239) or (peg.2360) or (peg.2735) or (peg.577) or (peg.734) or (peg.746)

193. aminopeptidase (rxn12642), EC 3.4.13.18
   H2O + Ala-His <=> L-Alanine + L-Histidine  (cytosol)
   Genes: (peg.1070) or (peg.1499) or (peg.1528) or (peg.2239) or (peg.2360) or (peg.2735) or (peg.577) or (peg.734) or (peg.746)

194. aminopeptidase (rxn12639), EC 3.4.13.18
   H2O + Ala-Gln <=> L-Alanine + L-Glutamine  (cytosol)
   Genes: (peg.1070) or (peg.1499) or (peg.1528) or (peg.2239) or (peg.2360) or (peg.2735) or (peg.577) or (peg.734) or (peg.746)

195. aminopeptidase (rxn12640)
   H2O + ala-L-glu-L <=> L-Glutamate + L-Alanine  (cytosol)
   Genes: (peg.1070) or (peg.1499) or (peg.1528) or (peg.2239) or (peg.2360) or (peg.2735) or (peg.577) or (peg.734) or (peg.746)

196. GLUt4i (rxn05298)
   L-Glutamate [extracellular] + Na+_Na [extracellular] <=> L-Glutamate [cytosol] + Na+_Na [cytosol]
   Genes: peg.559

197. aminopeptidase (rxn12634)
   H2O + gly-glu-L <=> L-Glutamate + Glycine  (cytosol)
   Genes: (peg.1070) or (peg.1499) or (peg.1528) or (peg.2239) or (peg.2360) or (peg.2735) or (peg.577) or (peg.734) or (peg.746)

198. 4-Aminobutanoate:2-oxoglutarate aminotransferase (rxn01204), EC 2.6.1.19
   2-Oxoglutarate + GABA <=> L-Glutamate + 4-Oxobutanoate  (cytosol)
   Genes: (peg.2471) or (peg.2478)

199. glutathione hydralase (periplasmic) (rxn00350), EC 2.3.2.2
   H2O + GSH <=> L-Glutamate + Cys-Gly  (cytosol)
   Genes: (peg.1481) or (peg.624)

200. (5-Glutamyl)-peptide:amino-acid 5-glutamyltransferase (rxn02791), EC 2.3.2.2
   L-Glutamate + L-3-Cyanoalanine <=> H2O + gamma-Glutamyl-beta-cyanoalanine  (cytosol)
   Genes: (peg.1481) or (peg.624)

201. L-Glutamate 1-carboxy-lyase (rxn00194), EC 4.1.1.19
   L-Glutamate + H+ => CO2 + GABA  (cytosol)
   Genes: peg.1132

202. 4-Aminobutyraldehyde:NAD+ oxidoreductase (rxn01459), EC 1.2.1.3
   H2O + NADP + 4-Aminobutanal <=> NADPH + 2 H+ + GABA  (cytosol)
   Genes: (peg.2674) or (peg.3237)

203. 4-aminobutanal:NAD+ 1-oxidoreductase (rxn01851), EC 1.2.1.3
   H2O + NAD + 4-Aminobutanal <=> NADH + 2 H+ + GABA  (cytosol)
   Genes: (peg.2674) or (peg.3237)

204. L-Tyrosine:2-oxoglutarate aminotransferase (rxn00527), EC 2.6.1.1, 2.6.1.9
   2-Oxoglutarate + L-Tyrosine <=> L-Glutamate + p-hydroxyphenylpyruvate  (cytosol)
   Genes: peg.1825

205. L-Phenylalanine:2-oxoglutarate aminotransferase (rxn00493), EC 2.6.1.1, 2.6.1.9
   2-Oxoglutarate + L-Phenylalanine <=> L-Glutamate + Phenylpyruvate  (cytosol)
   Genes: peg.1825

206. (5-Glutamyl)-peptide:amino-acid 5-glutamyltransferase (rxn02792), EC 2.3.2.2
   L-Glutamate + H+ + L-3-Cyanoalanine => H2O + CO2 + gamma-Glutamyl-3-aminopropiononitrile  (cytosol)
   Genes: (peg.1481) or (peg.624)

207. 4-Hydroxy-L-glutamate:2-oxoglutarate aminotransferase (rxn02339), EC 2.6.1.23
   2-Oxoglutarate + 4-Hydroxy-L-glutamate <=> L-Glutamate + 4-Hydroxy-2-oxoglutarate  (cytosol)
   Genes: (peg.1637) or (peg.1698) or (peg.1895)

208. 10-Formyltetrahydrofolate:L-glutamate ligase (ADP-forming) (rxn01210), EC 6.3.2.12
   ATP + L-Glutamate + 10-Formyltetrahydrofolate => ADP + Phosphate + H+ + 10-Formyl-THF-L-glutamate  (cytosol)
   Genes: peg.2017

209. membrane alanyl aminopeptidase (rxn00650), EC 3.4.11.2
   H2O + Cys-Gly <=> Glycine + L-Cysteine  (cytosol)
   Genes: (peg.1070) or (peg.1499) or (peg.1528) or (peg.2239) or (peg.2360) or (peg.2735) or (peg.577) or (peg.734) or (peg.746)

210. Gly-Phe aminopeptidase (rxn12846), EC 3.4.11.2
   H2O + Gly-Phe <=> Glycine + L-Phenylalanine  (cytosol)
   Genes: (peg.1070) or (peg.1499) or (peg.1528) or (peg.2239) or (peg.2360) or (peg.2735) or (peg.577) or (peg.734) or (peg.746)

211. aminopeptidase (rxn12637), EC 3.4.13.18
   H2O + gly-asp-L <=> Glycine + L-Aspartate  (cytosol)
   Genes: (peg.1070) or (peg.1499) or (peg.1528) or (peg.2239) or (peg.2360) or (peg.2735) or (peg.577) or (peg.734) or (peg.746)

212. Gly-Cys aminopeptidase (rxn12844), EC 3.4.11.2
   H2O + Gly-Cys <=> Glycine + L-Cysteine  (cytosol)
   Genes: (peg.1070) or (peg.1499) or (peg.1528) or (peg.2239) or (peg.2360) or (peg.2735) or (peg.577) or (peg.734) or (peg.746)

213. aminopeptidase (rxn12645)
   H2O + gly-asn-L <=> Glycine + L-Asparagine  (cytosol)
   Genes: (peg.1070) or (peg.1499) or (peg.1528) or (peg.2239) or (peg.2360) or (peg.2735) or (peg.577) or (peg.734) or (peg.746)

214. Gly-Try aminopeptidase (rxn12847), EC 3.4.11.2
   H2O + Gly-Tyr <=> Glycine + L-Tyrosine  (cytosol)
   Genes: (peg.1070) or (peg.1499) or (peg.1528) or (peg.2239) or (peg.2360) or (peg.2735) or (peg.577) or (peg.734) or (peg.746)

215. aldehyde dehydrogenase (aminoacetaldehyde, NAD) (rxn05735)
   H2O + NAD + Aminoacetaldehyde <=> NADH + Glycine + 2 H+  (cytosol)
   Genes: (peg.2674) or (peg.3237)

216. glycine reversible transport via sodium symport (rxn10537)
   Glycine [extracellular] + Na+_Na [extracellular] <=> Glycine [cytosol] + Na+_Na [cytosol]
   Genes: peg.863

217. Gly-Leu aminopeptidase (rxn12845), EC 3.4.11.2
   H2O + Gly-Leu <=> Glycine + L-Leucine  (cytosol)
   Genes: (peg.1070) or (peg.1499) or (peg.1528) or (peg.2239) or (peg.2360) or (peg.2735) or (peg.577) or (peg.734) or (peg.746)

218. aminopeptidase (rxn12635), EC 3.4.13.18
   H2O + Gly-Met <=> Glycine + L-Methionine  (cytosol)
   Genes: (peg.1070) or (peg.1499) or (peg.1528) or (peg.2239) or (peg.2360) or (peg.2735) or (peg.577) or (peg.734) or (peg.746)

219. aminopeptidase (rxn12641), EC 3.4.13.18
   H2O + L-alanylglycine <=> Glycine + L-Alanine  (cytosol)
   Genes: (peg.1070) or (peg.1499) or (peg.1528) or (peg.2239) or (peg.2360) or (peg.2735) or (peg.577) or (peg.734) or (peg.746)

220. aminopeptidase (rxn12646), EC 3.4.13.18
   H2O + Gly-Gln <=> Glycine + L-Glutamine  (cytosol)
   Genes: (peg.1070) or (peg.1499) or (peg.1528) or (peg.2239) or (peg.2360) or (peg.2735) or (peg.577) or (peg.734) or (peg.746)

221. Carbon-dioxide:L-glutamine amido-ligase (ADP-forming, (rxn00414), EC 6.3.5.5
   H2O + 2 ATP + L-Glutamine + H2CO3 => 2 ADP + Phosphate + L-Glutamate + H+ + Carbamoylphosphate  (cytosol)
   Genes: peg.2343 and peg.2344

222. Carbamoyl-phosphate:L-aspartate carbamoyltransferase (rxn01018), EC 2.1.3.2
   L-Aspartate + Carbamoylphosphate => Phosphate + 2 H+ + N-Carbamoyl-L-aspartate  (cytosol)
   Genes: peg.791

223. (S)-Dihydroorotate amidohydrolase (rxn01465), EC 3.5.2.3
   H2O + S-Dihydroorotate <=> H+ + N-Carbamoyl-L-aspartate  (cytosol)
   Genes: peg.2689

224. UDP-N-acetylmuramate:L-alanine ligase (ADP-forming) (rxn02286), EC 6.3.2.8
   ATP + L-Alanine + UDP-MurNAc => ADP + Phosphate + H+ + UDP-N-acetylmuramoyl-L-alanine  (cytosol)
   Genes: peg.336

225. UDP-N-acetylmuramoyl-L-alanine:D-glutamate ligase(ADP-forming) (rxn02008), EC 6.3.2.9
   ATP + D-Glutamate + UDP-N-acetylmuramoyl-L-alanine => ADP + Phosphate + H+ + UDP-N-acetylmuramoyl-L-alanyl-D-glutamate  (cytosol)
   Genes: peg.333

226. aminopeptidase (rxn12643), EC 3.4.13.18
   H2O + Ala-Leu <=> L-Alanine + L-Leucine  (cytosol)
   Genes: (peg.1070) or (peg.1499) or (peg.1528) or (peg.2239) or (peg.2360) or (peg.2735) or (peg.577) or (peg.734) or (peg.746)

227. aminopeptidase (rxn12633), EC 3.4.13.18
   H2O + ala-L-asp-L <=> L-Alanine + L-Aspartate  (cytosol)
   Genes: (peg.1070) or (peg.1499) or (peg.1528) or (peg.2239) or (peg.2360) or (peg.2735) or (peg.577) or (peg.734) or (peg.746)

228. L-Aspartic acid:oxygen oxidoreductase (deaminating) (rxn00262), EC 1.4.3.2
   H2O + O2 + L-Aspartate => NH3 + H2O2 + Oxaloacetate  (cytosol)
   Genes: peg.822

229. Branched chain amino acid:H+ symporter (Leucine) (rxn05243)
   H+ [extracellular] + L-Leucine [extracellular] <=> H+ [cytosol] + L-Leucine [cytosol]
   Genes: peg.2568

230. L-methionine:oxidized-thioredoxin S-oxidoreductase (rxn06077), EC 1.8.4.13
   H2O + L-Methionine + trdox <=> L-Methionine S-oxide + trdrd  (cytosol)
   Genes: (peg.1615) or (peg.1871)

231. Ribonucleotide reductase: GTP (rxn05234), EC 1.17.4.2
   GTP + trdrd => H2O + dGTP + trdox  (cytosol)
   Genes: peg.1205

232. dGTP:uridine 5'-phosphotransferase (rxn01370), EC 2.7.1.48
   dGTP + Uridine <=> UMP + dGDP  (cytosol)
   Genes: peg.1922

233. dCTP:uridine 5'-phosphotransferase (rxn01674), EC 2.7.1.48
   Uridine + dCTP <=> UMP + dCDP  (cytosol)
   Genes: peg.1922

234. ITP:uridine 5'-phosphotransferase (rxn00715), EC 2.7.1.48
   ITP + Uridine <=> IDP + UMP  (cytosol)
   Genes: peg.1922

235. ITP:cytidine 5'-phosphotransferase (rxn00707), EC 2.7.1.48
   ITP + Cytidine <=> CMP + IDP  (cytosol)
   Genes: peg.1639

236. UTP:uridine 5'-phosphotransferase (rxn00712), EC 2.7.1.48
   UTP + Uridine <=> UDP + UMP  (cytosol)
   Genes: peg.1922

237. UDPMurAc(oyl-L-Ala-D-gamma-Glu-L-Lys-D-Ala-D-Ala):undecaprenyl- (rxn03904), EC 2.7.8.13
   Undecaprenylphosphate + UDP-N-acetylmuramoyl-L-alanyl-D-glutamyl-6-carboxy-L-lysyl-D-alanyl- D-alanine <=> UMP + Undecaprenyl-diphospho-N-acetylmuramoyl-L-alanyl-D-glutamyl-meso-2-6-diaminopimeloyl-D-alanyl-D-alanine  (cytosol)
   Genes: peg.332

238. dUTP:uridine 5'-phosphotransferase (rxn01679), EC 2.7.1.48
   Uridine + dUTP <=> UMP + dUDP  (cytosol)
   Genes: peg.1922

239. dATP:uridine 5'-phosphotransferase (rxn01129), EC 2.7.1.48
   dATP + Uridine <=> UMP + dADP  (cytosol)
   Genes: peg.1922

240. ATP:nucleoside-phosphate phosphotransferase (rxn00119), EC 2.7.4.4
   ATP + UMP <=> ADP + UDP  (cytosol)
   Genes: peg.1073

241. UDPMurAc(oyl-L-Ala-D-gamma-Glu-L-Lys-D-Ala-D-Ala):undecaprenyl- (rxn03903), EC 2.7.8.13
   Undecaprenylphosphate + UDPMurAc(oyl-L-Ala-D-gamma-Glu-L-Lys-D-Ala-D-Ala) <=> UMP + MurAc(oyl-L-Ala-D-gamma-Glu-L-Lys-D-Ala-D-Ala)-diphospho- undecaprenol  (cytosol)
   Genes: peg.332

242. dTTP:uridine 5'-phosphotransferase (rxn01516), EC 2.7.1.48
   Uridine + TTP <=> UMP + dTDP  (cytosol)
   Genes: peg.1922

243. ATP:uridine 5'-phosphotransferase (rxn00709), EC 2.7.1.48
   ATP + Uridine <=> ADP + UMP  (cytosol)
   Genes: peg.1922

244. GTP:uridine 5'-phosphotransferase (rxn00713), EC 2.7.1.48
   GTP + Uridine <=> GDP + UMP  (cytosol)
   Genes: peg.1922

245. TECA4S (rxn10197)
   H2O + 30 UDP-glucose + 30 UDP-N-acetyl-D-galactosamine <=> 30 UDP + 30 UMP + tcam  (cytosol)
   Genes: INITIALGAPFILLING

246. NAD kinase (dTTP) (rxn10060), EC 2.7.1.23
   NAD + TTP <=> NADP + dTDP  (cytosol)
   Genes: peg.2282

247. dTTP:cytidine 5'-phosphotransferase (rxn01515), EC 2.7.1.48
   TTP + Cytidine <=> CMP + dTDP  (cytosol)
   Genes: peg.1922

248. rhamnosyltransferase I (LPS core biosynthesis) (rxn09225)
   dTDP-rhamnose + kdo-phospho-heptosyl-phospho-heptosyl-heptosyl-kdo2-lipidA <=> dTDP + inner core oligosaccharide lipid A  (cytosol)
   Genes: GAPFILLING

249. glucosyltransferase I (LPS core synthesis) (rxn08618), EC 2.4.1.-
   UDP-glucose + inner core oligosaccharide lipid A <=> UDP + glucosyl-inner core oligosaccharide lipid A  (cytosol)
   Genes: GAPFILLING

250. galactosyltransferase I (LPS core synthesis) (rxn08583), EC 2.4.1.-
   UDP-glucose + glucosyl-inner core oligosaccharide lipid A <=> UDP + galactosyl-glucosyl-inner core oligosaccharide lipid A  (cytosol)
   Genes: GAPFILLING

251. glucosyltransferase II (LPS core synthesis) (rxn08619), EC 2.4.1.-
   UDP-glucose + galactosyl-glucosyl-inner core oligosaccharide lipid A <=> UDP + glucosyl-galactosyl-glucosyl-inner core oligosaccharide lipid A  (cytosol)
   Genes: GAPFILLING

252. glucosyltransferase III (LPS core synthesis) (rxn08620), EC 2.4.1.-
   UDP-glucose + glucosyl-galactosyl-glucosyl-inner core oligosaccharide lipid A <=> UDP + glucosyl-glucosyl-galactosyl-glucosyl-inner core oligosaccharide lipid A  (cytosol)
   Genes: GAPFILLING

253. heptosyltransferase IV (LPS core synthesis) (rxn08713), EC 2.4.1.56
   ADP-L-glycero-D-manno-heptose + glucosyl-glucosyl-galactosyl-glucosyl-inner core oligosaccharide lipid A <=> ADP + core oligosaccharide lipid A  (cytosol)
   Genes: GAPFILLING

254. UDP-N-acetylglucosamine-N-acetylmuramyl-(pentapeptide)pyrophosphoryl-undecaprenol N-acetylglucosamine transferase (rxn03933), EC 2.4.1.227
   UDP-N-acetylglucosamine + MurAc(oyl-L-Ala-D-gamma-Glu-L-Lys-D-Ala-D-Ala)-diphospho- undecaprenol <=> UDP + Undecaprenyl-diphospho-N-acetylmuramoyl-(N-acetylglucosamine)-L-alanyl-gamma-D-glutamyl-L-lysyl-D-alanyl-D-alanine  (cytosol)
   Genes: peg.335

255. Undecaprenyl-diphospho-N-acetylmuramoyl-(N-acetylglucosamine)- (rxn03407), EC 6.3.1.2
   ATP + NH3 + Undecaprenyl-diphospho-N-acetylmuramoyl-(N-acetylglucosamine)-L-alanyl-gamma-D-glutamyl-L-lysyl-D-alanyl-D-alanine => ADP + Phosphate + H+ + Undecaprenyl-diphospho-N-acetylmuramoyl-(N-acetylglucosamine)-L-alanyl-D-isoglutaminyl-L-lysyl-D-alanyl-D-alanine  (cytosol)
   Genes: peg.3218

256. guanylate kinase (GMP:dATP) (rxn09562), EC 2.7.4.8
   dATP + GMP <=> GDP + dADP  (cytosol)
   Genes: peg.256

257. dATP:cytidine 5'-phosphotransferase (rxn01128), EC 2.7.1.48
   dATP + Cytidine <=> CMP + dADP  (cytosol)
   Genes: peg.1922

258. ATP:nucleoside-diphosphate phosphatransferase (rxn00839), EC 2.7.4.6
   ATP + dADP <=> ADP + dATP  (cytosol)
   Genes: peg.1228

259. dUTP:cytidine 5'-phosphotransferase (rxn01706), EC 2.7.1.48
   dUTP + Cytidine <=> CMP + dUDP  (cytosol)
   Genes: peg.1922

260. ATP:dTMP phosphotransferase (rxn01517), EC 2.7.4.4
   ATP + dUMP <=> ADP + dUDP  (cytosol)
   Genes: peg.1073

261. UDP-N-acetylglucosamine-N-acetylmuramyl-(pentapeptide)pyrophosphoryl-undecaprenol N-acetylglucosamine transferase (rxn03408), EC 2.4.1.227
   UDP-N-acetylglucosamine + Undecaprenyl-diphospho-N-acetylmuramoyl-L-alanyl-D-glutamyl-meso-2-6-diaminopimeloyl-D-alanyl-D-alanine <=> UDP + Undecaprenyl-diphospho-N-acetylmuramoyl--N-acetylglucosamine-L-ala-D-glu-meso-2-6-diaminopimeloyl-D-ala-D-ala  (cytosol)
   Genes: peg.335

262. Undecaprenyl-diphospho-N-acetylmuramoyl-(N-acetylglucosamine)- (rxn03409), EC 6.3.1.2
   ATP + NH3 + Undecaprenyl-diphospho-N-acetylmuramoyl--N-acetylglucosamine-L-ala-D-glu-meso-2-6-diaminopimeloyl-D-ala-D-ala => ADP + Phosphate + H+ + Undecaprenyl-diphospho-N-acetylmuramoyl-(N-acetylglucosamine)-L-alanyl-D-glutaminyl-meso-2,6-diaminopimeloyl-D-alanyl-D-alanine  (cytosol)
   Genes: peg.3218

263. dCTP:cytidine 5'-phosphotransferase (rxn01705), EC 2.7.1.48
   dCTP + Cytidine <=> CMP + dCDP  (cytosol)
   Genes: peg.1922

264. ATP:nucleoside-diphosphate phosphatransferase (rxn01353), EC 2.7.4.6
   ATP + dGDP <=> ADP + dGTP  (cytosol)
   Genes: peg.1228

265. dGTP:cytidine 5'-phosphotransferase (rxn01510), EC 2.7.1.48
   dGTP + Cytidine <=> CMP + dGDP  (cytosol)
   Genes: peg.1922

266. 2'-Deoxycytidine diphosphate:oxidized-thioredoxin 2'-oxidoreductase (rxn06076), EC 1.17.4.1
   CDP + trdrd => H2O + dCDP + trdox  (cytosol)
   Genes: peg.1632 and peg.1633

267. Ribonucleotide reductase: ATP (rxn05232), EC 1.17.4.2
   ATP + trdrd => H2O + dATP + trdox  (cytosol)
   Genes: peg.1205

268. Ribonucleotide reductase: CTP (rxn05235), EC 1.17.4.2
   CTP + trdrd => H2O + dCTP + trdox  (cytosol)
   Genes: peg.1205

269. Ribonucleotide reductase: GDP (rxn05233), EC 1.17.4.1
   GDP + trdrd => H2O + dGDP + trdox  (cytosol)
   Genes: peg.1632 and peg.1633

270. Ribonucleotide reductase: ADP (rxn05231), EC 1.17.4.1
   ADP + trdrd => H2O + dADP + trdox  (cytosol)
   Genes: peg.1632 and peg.1633

271. APSPTi (rxn05256), EC 1.8.4.10
   APS + trdrd => AMP + Sulfite + trdox  (cytosol)
   Genes: peg.2658

272. 2'-Deoxyuridine 5'-diphosphate:oxidized-thioredoxin (rxn06075), EC 1.17.4.1
   UDP + trdrd => H2O + dUDP + trdox  (cytosol)
   Genes: peg.1632 and peg.1633

273. Ribonucleotide reductase: UTP (rxn05236), EC 1.17.4.2
   UTP + trdrd => H2O + dUTP + trdox  (cytosol)
   Genes: peg.1205

274. hydrogen peroxide reductase (thioredoxin) (rxn09296), EC 1.11.1.-
   H2O2 + trdrd => 2 H2O + trdox  (cytosol)
   Genes: (peg.241) or (peg.3028) or (peg.691)

275. Proton sodium antiport (rxn05209)
   H+ [cytosol] + Na+_Na [extracellular] <=> H+ [extracellular] + Na+_Na [cytosol]
   Genes: (peg.1091) or (peg.1103 and peg.1607) or (peg.1103 and peg.2301) or (peg.1607 and peg.3126) or (peg.1761) or (peg.2301 and peg.3126)

276. Na+:proline symport (rxn05221)
   L-Proline [extracellular] + Na+_Na [extracellular] <=> L-Proline [cytosol] + Na+_Na [cytosol]
   Genes: (peg.2044) or (peg.463)

277. thiazole phosphate synthesis (rxn09310)
   ATP + L-Tyrosine + L-Cysteine + 1-deoxy-D-xylulose5-phosphate => H2O + CO2 + PPi + AMP + L-Alanine + 4-Methyl-5--2-phosphoethyl-thiazole + 4-Hydroxy-benzylalcohol  (cytosol)
   Genes: (peg.1220 and peg.1746 and peg.1747 and peg.1748 and peg.2275) or (peg.1423 and peg.1746 and peg.1747 and peg.1748 and peg.2275) or (peg.1746 and peg.1747 and peg.1748 and peg.2275 and peg.2601) or (peg.1746 and peg.1747 and peg.1748 and peg.2275 and peg.3219)

278. transport of 4-hydroxybenzyl alcohol [extraorganism-cytosol](passive) (rxn12376)
   4-Hydroxy-benzylalcohol [extracellular] <=> 4-Hydroxy-benzylalcohol [cytosol]
   Genes: GAPFILLING

279. TYRt6 (rxn05301), EC 2.A.3.1.-
   H+ [extracellular] + L-Tyrosine [extracellular] <=> H+ [cytosol] + L-Tyrosine [cytosol]
   Genes: peg.2757

280. L-Cysteine L-homocysteine-lyase (deaminating) (rxn00566), EC 4.4.1.1
   H2O + L-Cysteine => NH3 + Pyruvate + H2S  (cytosol)
   Genes: peg.1888

281. Glucose-phosphotransferase (PTS) system (rxn05226)
   D-Glucose [extracellular] + Phosphoenolpyruvate [cytosol] <=> Pyruvate [cytosol] + D-glucose-6-phosphate [cytosol]
   Genes: peg.1065 and peg.1558

282. (S)-Lactate:NAD+ oxidoreductase (rxn00499), EC 1.1.1.27
   NAD + L-Lactate <=> NADH + Pyruvate + H+  (cytosol)
   Genes: GAPFILLING

283. alpha-D-Glucose 6-phosphate ketol-isomerase (rxn01977), EC 5.1.3.15
   D-glucose-6-phosphate <=> beta-D-Glucose 6-phosphate  (cytosol)
   Genes: peg.859

284. alpha-D-Glucose 1-phosphate 1,6-phosphomutase (rxn00704), EC 5.4.2.5
   Glucose-1-phosphate <=> D-glucose-6-phosphate  (cytosol)
   Genes: GAPFILLING

285. 3-demethylubiquinone-9 3-o-methyltransferase (rxn11946), EC 2.1.1.64
   S-Adenosyl-L-methionine + 2-Octaprenyl-3-methyl-5-hydroxy-6-methoxy-1,4-benzoquinone <=> S-Adenosyl-homocysteine + Ubiquinone-8  (cytosol)
   Genes: peg.1634

286. NADH dehydrogenase (menaquinone-8 & 0 protons) (rxn08971), EC 1.6.5.3
   NADH + H+ + Menaquinone 8 => NAD + Menaquinol 8  (cytosol)
   Genes: peg.878

287. cytochrome oxidase bd (menaquinol-8: 2 protons) (rxn10806)
   0.5 O2 [cytosol] + 2 H+ [cytosol] + Menaquinol 8 [cytosol] => H2O [cytosol] + 2 H+ [extracellular] + Menaquinone 8 [cytosol]
   Genes: (peg.1341) or (peg.2199 and peg.2200) or (peg.2837 and peg.2838)

288. Nitrate reductase (Menaquinol-8) (rxn10121)
   2 H+ [cytosol] + Nitrate [cytosol] + Menaquinol 8 [cytosol] <=> H2O [cytosol] + 2 H+ [extracellular] + Nitrite [cytosol] + Menaquinone 8 [cytosol]
   Genes: (peg.1533) or (peg.2799)

289. Reduced azurin:oxygen oxidoreductase (rxn05890), EC 1.7.2.1
   H2O + NO + Oxidized azurin <=> 2 H+ + Nitrite + Reduced azurin  (cytosol)
   Genes: peg.2517

290. ammonia:ferricytochrome-c oxidoreductase (rxn03978), EC 1.7.2.2
   2 H2O + NH3 + 6 Cytochrome c3+ <=> 8 H+ + Nitrite + 6 Cytochrome c2+  (cytosol)
   Genes: peg.607

291. Nitrate reductase (Ubiquinol-8) (rxn10120), EC 1.7.99.4
   2 H+ [cytosol] + Nitrate [cytosol] + Ubiquinol-8 [cytosol] <=> H2O [cytosol] + 2 H+ [extracellular] + Nitrite [cytosol] + Ubiquinone-8 [cytosol]
   Genes: (peg.1533 and peg.1534 and peg.1535) or (peg.2799 and peg.2800 and peg.2801 and peg.2802)

292. cytochrome-c oxidase (H+/e- = 2) (rxn10043), EC 1.9.3.1
   0.5 O2 [cytosol] + 6 H+ [cytosol] + 2 Cytochrome c2+ [cytosol] <=> H2O [cytosol] + 4 H+ [extracellular] + 2 Cytochrome c3+ [cytosol]
   Genes: peg.3282 and peg.3283 and peg.3285

293. glycerol-3-phosphate dehydrogenase (menaquinone-8) (rxn08557), EC 1.1.99.5
   Glycerol-3-phosphate + Menaquinone 8 => Glycerone-phosphate + Menaquinol 8  (cytosol)
   Genes: peg.588

294. dihydroorotic acid (menaquinone-8) (rxn08336), EC 1.3.3.1
   S-Dihydroorotate + Menaquinone 8 => Orotate + Menaquinol 8  (cytosol)
   Genes: peg.1505